Starch and sucrose metabolism in Sulfolobus acidocaldarius N8
Subsystem of Path2Models BMID000000142097, a genome-scale metabolic model of Sulfolobus acidocaldarius N8. It holds 10 reactions and 10 genes.
The model assigns no subsystems; reactions are grouped by the KEGG pathway of their KEGG reaction, so a group may be only a fragment of its pathway. Arrows are two-way because the pipeline did not curate directions.

1. alpha-D-Glucose 6-phosphate ketol-isomerase (MNXR35757_i), EC 5.3.1.9
   beta-D-fructofuranose 6-phosphate(2-) <-> alpha-D-glucose 6-phosphate(2-)  (intracellular)
   Genes: SACN8_RS00720

2. alpha-D-Glucose 1-phosphate 1,6-phosphomutase (MNXR34277_i), EC 5.4.2.10, 5.4.2.2, 5.4.2.5, 5.4.2.6, 5.4.2.8
   alpha-D-glucose 6-phosphate(2-) <-> alpha-D-glucose 1-phosphate(2-)  (intracellular)
   Genes: glmM

3. 1,4-alpha-D-Glucan:orthophosphate alpha-D-glucosyltransferase (MNXR59323_i), EC 2.4.1.1
   linear maltodextrin + alpha-D-glucose 1-phosphate(2-) <-> starch + phosphate  (intracellular)
   Genes: SACN8_RS01435

4. R09995 (MNXR61295_i)
   alpha,alpha-trehalose <-> starch  (intracellular)
   Genes: treY or glgX or treZ

5. sucrose alpha-glucohydrolase (MNXR11052_i), EC 3.2.1.20, 3.2.1.21, 3.2.1.22, 3.2.1.26, 3.2.1.48
   sucrose + H2O <-> beta-D-fructofuranose + alpha-D-glucose  (intracellular)
   Genes: malA

6. maltose glucohydrolase (MNXR14508_i), EC 3.2.1.20
   maltose + H2O <-> 2 alpha-D-glucose  (intracellular)
   Genes: malA

7. ADP-glucose: D-glucose 1-alpha-D-glucosyltransferase (MNXR8749_i), EC 2.4.1.245
   H(+) + alpha,alpha-trehalose + ADP <-> D-glucopyranose + ADP-D-glucose  (intracellular)
   Genes: SACN8_RS08760

8. ADP-glucose:1,4-alpha-D-glucan 4-alpha-D-glucosyltransferase (MNXR59368_i), EC 2.4.1.21
   linear maltodextrin + ADP <-> ADP-D-glucose + linear maltodextrin  (intracellular)
   Genes: SACN8_RS05725

9. 1,4-alpha-D-Glucan:1,4-alpha-D-glucan 4-alpha-D-glycosyltransferase (MNXR59801_i), EC 2.4.1.25
   maltose <-> D-glucopyranose + linear maltodextrin  (intracellular)
   Genes: malA

10. UDP-glucose:glycogen 4-alpha-D-glucosyltransferase (MNXR59419_i), EC 2.4.1.12
   UDP + Cellulose <-> UDP-D-glucose(2-) + Cellulose  (intracellular)
   Genes: SACN8_RS05020